A KEGG organism pathway
Organism: Halomonas sp. TD01 (Prokaryotes > Bacteria > other Gammaproteobacteria > Halomonas)
The steps and any description are KEGG's general ones. This genome's genes are matched to them by orthology.

Reaction sequence 1
(1) Pyruvate => (S)-2-Acetolactate. (S)-2-Acetolactate + CO2 <=> 2 Pyruvate (R00226, EC 2.2.1.6). Catalysed by acetolactate synthase I/II/III large subunit: HPTD01_1679, HPTD01_1767; acetolactate synthase I/III small subunit: HPTD01_1768.
(2) (S)-2-Acetolactate <=> 3-Hydroxy-3-methyl-2-oxobutanoic acid (R05071, EC 1.1.1.86). Catalysed by ketol-acid reductoisomerase: HPTD01_1771.
(3) 3-Hydroxy-3-methyl-2-oxobutanoic acid => (R)-2,3-Dihydroxy-3-methylbutanoate. (R)-2,3-Dihydroxy-3-methylbutanoate + NADP+ <=> 3-Hydroxy-3-methyl-2-oxobutanoic acid + NADPH + H+ (R04440, EC 1.1.1.86). Catalysed by ketol-acid reductoisomerase: HPTD01_1771.
  Alternative to steps 2-3: (S)-2-Acetolactate => (R)-2,3-Dihydroxy-3-methylbutanoate. (R)-2,3-Dihydroxy-3-methylbutanoate + NADP+ <=> (S)-2-Acetolactate + NADPH + H+ (R04439, EC 1.1.1.86). Catalysed by ketol-acid reductoisomerase: HPTD01_1771.
(4) (R)-2,3-Dihydroxy-3-methylbutanoate => 3-Methyl-2-oxobutanoic acid. (R)-2,3-Dihydroxy-3-methylbutanoate <=> 3-Methyl-2-oxobutanoic acid + H2O (R04441, EC 4.2.1.9). Catalysed by dihydroxy-acid dehydratase: HPTD01_2283, HPTD01_2400.
(5) 3-Methyl-2-oxobutanoic acid <=> L-Valine. L-Valine + 2-Oxoglutarate <=> 3-Methyl-2-oxobutanoic acid + L-Glutamate (R01214, EC 2.6.1.42). Catalysed by branched-chain amino acid aminotransferase: HPTD01_472, HPTD01_566.
(6) New starting compound: 2-Oxobutanoate => (S)-2-Aceto-2-hydroxybutanoate. Pyruvate + 2-Oxobutanoate <=> (S)-2-Aceto-2-hydroxybutanoate + CO2 (R08648, EC 2.2.1.6). Catalysed by acetolactate synthase I/II/III large subunit: HPTD01_1679, HPTD01_1767; acetolactate synthase I/III small subunit: HPTD01_1768.
(7) (S)-2-Aceto-2-hydroxybutanoate <=> (R)-3-Hydroxy-3-methyl-2-oxopentanoate (R05069, EC 1.1.1.86). Catalysed by ketol-acid reductoisomerase: HPTD01_1771.
(8) (R)-3-Hydroxy-3-methyl-2-oxopentanoate => (R)-2,3-Dihydroxy-3-methylpentanoate. (R)-2,3-Dihydroxy-3-methylpentanoate + NADP+ <=> (R)-3-Hydroxy-3-methyl-2-oxopentanoate + NADPH + H+ (R05068, EC 1.1.1.86). Catalysed by ketol-acid reductoisomerase: HPTD01_1771.
(9) (R)-2,3-Dihydroxy-3-methylpentanoate => (S)-3-Methyl-2-oxopentanoic acid. (R)-2,3-Dihydroxy-3-methylpentanoate <=> (S)-3-Methyl-2-oxopentanoic acid + H2O (R05070, EC 4.2.1.9). Catalysed by dihydroxy-acid dehydratase: HPTD01_2283, HPTD01_2400.
(10) (S)-3-Methyl-2-oxopentanoic acid <=> L-Isoleucine. L-Isoleucine + 2-Oxoglutarate <=> (S)-3-Methyl-2-oxopentanoic acid + L-Glutamate (R02199, EC 2.6.1.42). Catalysed by branched-chain amino acid aminotransferase: HPTD01_472, HPTD01_566.

Reaction sequence 2
(1) Oxaloacetate + Acetyl-CoA => Citrate. Citrate + CoA <=> Acetyl-CoA + H2O + Oxaloacetate (R00351, EC 2.3.3.1, 2.3.3.5). Catalysed by citrate synthase: HPTD01_94; 2-methylcitrate synthase: HPTD01_3742.
(2) Citrate => Isocitrate. Citrate <=> cis-Aconitate + H2O (R01325, EC 4.2.1.3). Catalysed by aconitate hydratase 2 / 2-methylisocitrate dehydratase: HPTD01_3302; aconitate hydratase A / 2-methylisocitrate dehydratase: HPTD01_1756. Then: Isocitrate <=> cis-Aconitate + H2O (R01900, EC 4.2.1.3). Catalysed by aconitate hydratase 2 / 2-methylisocitrate dehydratase: HPTD01_3302; aconitate hydratase A / 2-methylisocitrate dehydratase: HPTD01_1756. Alternatively: Citrate <=> Isocitrate (R01324, EC 4.2.1.3). Catalysed by aconitate hydratase 2 / 2-methylisocitrate dehydratase: HPTD01_3302; aconitate hydratase A / 2-methylisocitrate dehydratase: HPTD01_1756.
(3) Isocitrate => 2-Oxoglutarate. Isocitrate + NADP+ <=> Oxalosuccinate + NADPH + H+ (R01899, EC 1.1.1.42). Catalysed by isocitrate dehydrogenase: Isocitrate dehydrogenase [NADP] (EC (HPTD01_40). Then: Oxalosuccinate <=> 2-Oxoglutarate + CO2 (R00268, EC 1.1.1.42). Catalysed by isocitrate dehydrogenase: Isocitrate dehydrogenase [NADP] (EC. Alternatively: Isocitrate + NADP+ <=> 2-Oxoglutarate + CO2 + NADPH + H+ (R00267, EC 1.1.1.42). Catalysed by isocitrate dehydrogenase: Isocitrate dehydrogenase [NADP] (EC. Alternatively: Isocitrate + NAD+ <=> 2-Oxoglutarate + CO2 + NADH + H+ (R00709, EC 1.1.1.41). Catalysed by isocitrate dehydrogenase (NAD+): HPTD01_2026.

Reaction sequence 3
(1) L-Glutamate => N-Acetyl-L-glutamate. Acetyl-CoA + L-Glutamate <=> CoA + N-Acetyl-L-glutamate (R00259, EC 2.3.1.1). Catalysed by glutamate N-acetyltransferase / amino-acid N-acetyltransferase: HPTD01_2677; amino-acid N-acetyltransferase: HPTD01_385.
(2) N-Acetyl-L-glutamate => N-Acetyl-L-glutamate 5-phosphate. ATP + N-Acetyl-L-glutamate <=> ADP + N-Acetyl-L-glutamate 5-phosphate (R02649, EC 2.7.2.8). Catalysed by acetylglutamate kinase: HPTD01_656.
(3) N-Acetyl-L-glutamate 5-phosphate => N-Acetyl-L-glutamate 5-semialdehyde. N-Acetyl-L-glutamate 5-semialdehyde + Orthophosphate + NADP+ <=> N-Acetyl-L-glutamate 5-phosphate + NADPH + H+ (R03443, EC 1.2.1.38). Catalysed by N-acetyl-gamma-glutamyl-phosphate reductase: HPTD01_1173.
(4) N-Acetyl-L-glutamate 5-semialdehyde => N-Acetylornithine. N-Acetylornithine + 2-Oxoglutarate <=> N-Acetyl-L-glutamate 5-semialdehyde + L-Glutamate (R02283, EC 2.6.1.11). Catalysed by acetylornithine/N-succinyldiaminopimelate aminotransferase: HPTD01_2189.
(5) N-Acetylornithine => L-Ornithine. N-Acetylornithine + H2O <=> Acetate + L-Ornithine (R00669, EC 3.5.1.16). Catalysed by acetylornithine deacetylase: HPTD01_883, HPTD01_896. Alternatively: N-Acetylornithine + L-Glutamate <=> L-Ornithine + N-Acetyl-L-glutamate (R02282, EC 2.3.1.35). Catalysed by glutamate N-acetyltransferase / amino-acid N-acetyltransferase: HPTD01_2677.

Reaction sequence 4
(1) 3-Methyl-2-oxobutanoic acid + Acetyl-CoA => alpha-Isopropylmalate. alpha-Isopropylmalate + CoA <=> Acetyl-CoA + 3-Methyl-2-oxobutanoic acid + H2O (R01213, EC 2.3.3.13). Catalysed by 2-isopropylmalate synthase: HPTD01_2035, HPTD01_2578.
(2) alpha-Isopropylmalate => (2R,3S)-3-Isopropylmalate. alpha-Isopropylmalate <=> 2-Isopropylmaleate + H2O (R03968, EC 4.2.1.33). Catalysed by 3-isopropylmalate/(R)-2-methylmalate dehydratase large subunit: HPTD01_3361; 3-isopropylmalate/(R)-2-methylmalate dehydratase small subunit: HPTD01_3360. Then: (2R,3S)-3-Isopropylmalate <=> 2-Isopropylmaleate + H2O (R04001, EC 4.2.1.33). Catalysed by 3-isopropylmalate/(R)-2-methylmalate dehydratase large subunit: HPTD01_3361; 3-isopropylmalate/(R)-2-methylmalate dehydratase small subunit: HPTD01_3360.
(3) (2R,3S)-3-Isopropylmalate => 4-Methyl-2-oxopentanoate. (2R,3S)-3-Isopropylmalate + NAD+ <=> (2S)-2-Isopropyl-3-oxosuccinate + NADH + H+ (R04426, EC 1.1.1.85). Catalysed by 3-isopropylmalate dehydrogenase: HPTD01_3359. Then: 4-Methyl-2-oxopentanoate + CO2 <=> (2S)-2-Isopropyl-3-oxosuccinate (R01652). Non-enzymatic.

Reaction sequence 5
(1) L-Aspartate => 4-Phospho-L-aspartate. ATP + L-Aspartate <=> ADP + 4-Phospho-L-aspartate (R00480, EC 2.7.2.4). Catalysed by aspartate kinase: HPTD01_415.
(2) 4-Phospho-L-aspartate => L-Aspartate 4-semialdehyde. L-Aspartate 4-semialdehyde + Orthophosphate + NADP+ <=> 4-Phospho-L-aspartate + NADPH + H+ (R02291, EC 1.2.1.11). Catalysed by aspartate-semialdehyde dehydrogenase: HPTD01_3358.
(3) L-Aspartate 4-semialdehyde => L-2,4-Diaminobutanoate. L-Glutamate + L-Aspartate 4-semialdehyde <=> 2-Oxoglutarate + L-2,4-Diaminobutanoate (R06977, EC 2.6.1.76). Catalysed by diaminobutyrate-2-oxoglutarate transaminase: HPTD01_3120.
(4) L-2,4-Diaminobutanoate => N(gamma)-Acetyldiaminobutyrate. L-2,4-Diaminobutanoate + Acetyl-CoA <=> N(gamma)-Acetyldiaminobutyrate + CoA (R06978, EC 2.3.1.178). Catalysed by L-2,4-diaminobutyric acid acetyltransferase: HPTD01_3119.
(5) N(gamma)-Acetyldiaminobutyrate => Ectoine. N(gamma)-Acetyldiaminobutyrate <=> H2O + Ectoine (R06979, EC 4.2.1.108). Catalysed by L-ectoine synthase: HPTD01_3121.

Reaction sequence 6 (genes listed for only part of it)
(1) Pyruvate => (R)-2-Methylmalate. Reaction R07399. No gene is listed for this step.
(2) (R)-2-Methylmalate => 2-Methylmaleate. (R)-2-Methylmalate <=> 2-Methylmaleate + H2O (R03896, EC 4.2.1.35). Catalysed by 3-isopropylmalate/(R)-2-methylmalate dehydratase large subunit: HPTD01_3361; 3-isopropylmalate/(R)-2-methylmalate dehydratase small subunit: HPTD01_3360.
(3) 2-Methylmaleate => D-erythro-3-Methylmalate. 2-Methylmaleate + H2O <=> D-erythro-3-Methylmalate (R03898, EC 4.2.1.35). Catalysed by 3-isopropylmalate/(R)-2-methylmalate dehydratase large subunit: HPTD01_3361; 3-isopropylmalate/(R)-2-methylmalate dehydratase small subunit: HPTD01_3360.
(4) D-erythro-3-Methylmalate => 2-Oxobutanoate. 2-Oxobutanoate + CO2 + NADH + H+ <=> D-erythro-3-Methylmalate + NAD+ (R00994, EC 1.1.1.85). Catalysed by 3-isopropylmalate dehydrogenase: HPTD01_3359.

Further reactions
  2-Oxoglutarate <=> L-Glutamate. L-Alanine + 2-Oxoglutarate <=> Pyruvate + L-Glutamate (R00258, EC 2.6.1.2). Catalysed by alanine-synthesizing transaminase: HPTD01_20.
  Links 2-Oxoglutarate + L-Phenylalanine and L-Glutamate + Phenylpyruvate. L-Phenylalanine + 2-Oxoglutarate <=> Phenylpyruvate + L-Glutamate (R00694, EC 2.6.1.1). Catalysed by aspartate aminotransferase: HPTD01_3342.
  Links 2-Oxoglutarate + L-Tyrosine and L-Glutamate + 3-(4-Hydroxyphenyl)pyruvate. L-Tyrosine + 2-Oxoglutarate <=> 3-(4-Hydroxyphenyl)pyruvate + L-Glutamate (R00734, EC 2.6.1.1). Catalysed by aspartate aminotransferase: HPTD01_3342.
  2-Oxoglutarate => Succinyl-CoA. 2-Oxoglutarate + CoA + NAD+ <=> Succinyl-CoA + CO2 + NADH + H+ (R08549, EC 1.2.1.105). Catalysed by 2-oxoglutarate dehydrogenase E1 component: HPTD01_89; dihydrolipoyl dehydrogenase: HPTD01_87; 2-oxoglutarate dehydrogenase E2 component (dihydrolipoamide succinyltransferase): HPTD01_88.
  2-Oxoadipate => Glutaryl-CoA. 2-Oxoadipate + CoA + NAD+ <=> Glutaryl-CoA + CO2 + NADH + H+ (R01933, EC 1.2.1.-). Catalysed by dihydrolipoyl dehydrogenase: HPTD01_87; 2-oxoglutarate dehydrogenase E2 component (dihydrolipoamide succinyltransferase): HPTD01_88.
  Pyruvate => Acetyl-CoA. Pyruvate + CoA + NAD+ <=> Acetyl-CoA + CO2 + NADH + H+ (R00209, EC 1.2.1.104). Catalysed by pyruvate dehydrogenase E1 component: HPTD01_1907, HPTD01_3612; dihydrolipoyl dehydrogenase: HPTD01_87; pyruvate dehydrogenase E2 component (dihydrolipoyllysine-residue acetyltransferase): HPTD01_1908, HPTD01_3613.
  3-Methyl-2-oxobutanoic acid => 2-Methylpropanoyl-CoA. 3-Methyl-2-oxobutanoic acid + CoA + NAD+ <=> 2-Methylpropanoyl-CoA + CO2 + NADH + H+ (R01210, EC 1.2.1.25). Catalysed by 2-oxoisovalerate dehydrogenase E1 component subunit alpha: HPTD01_3235; 2-oxoisovalerate dehydrogenase E1 component subunit beta: HPTD01_3234; dihydrolipoyl dehydrogenase: HPTD01_87; 2-oxoisovalerate dehydrogenase E2 component (dihydrolipoyl transacylase): HPTD01_3233.
  2-Oxobutanoate <=> (S)-2-Aminobutanoate. (S)-2-Aminobutanoate + 2-Oxoglutarate <=> 2-Oxobutanoate + L-Glutamate (R10991, EC 2.6.1.42). Catalysed by branched-chain amino acid aminotransferase: HPTD01_472, HPTD01_566.
  (S)-3-Methyl-2-oxopentanoic acid => (S)-2-Methylbutanoyl-CoA. (S)-3-Methyl-2-oxopentanoic acid + CoA + NAD+ <=> (S)-2-Methylbutanoyl-CoA + CO2 + NADH + H+ (R03171, EC 1.2.1.25). Catalysed by 2-oxoisovalerate dehydrogenase E1 component subunit alpha: HPTD01_3235; 2-oxoisovalerate dehydrogenase E1 component subunit beta: HPTD01_3234; dihydrolipoyl dehydrogenase: HPTD01_87; 2-oxoisovalerate dehydrogenase E2 component (dihydrolipoyl transacylase): HPTD01_3233.
  Oxaloacetate <=> L-Aspartate. L-Aspartate + 2-Oxoglutarate <=> Oxaloacetate + L-Glutamate (R00355, EC 2.6.1.1). Catalysed by aspartate aminotransferase: HPTD01_3342.
  alpha-Isopropylmalate => (2R,3S)-3-Isopropylmalate. (2R,3S)-3-Isopropylmalate <=> alpha-Isopropylmalate (R10170, EC 4.2.1.33). Catalysed by 3-isopropylmalate/(R)-2-methylmalate dehydratase large subunit: HPTD01_3361; 3-isopropylmalate/(R)-2-methylmalate dehydratase small subunit: HPTD01_3360.
  (2R,3S)-3-Isopropylmalate => 4-Methyl-2-oxopentanoate. (2R,3S)-3-Isopropylmalate + NAD+ <=> 4-Methyl-2-oxopentanoate + CO2 + NADH + H+ (R10052, EC 1.1.1.85). Catalysed by 3-isopropylmalate dehydrogenase: HPTD01_3359.
  4-Methyl-2-oxopentanoate <=> L-Leucine. L-Leucine + 2-Oxoglutarate <=> 4-Methyl-2-oxopentanoate + L-Glutamate (R01090, EC 2.6.1.42). Catalysed by branched-chain amino acid aminotransferase: HPTD01_472, HPTD01_566.
  4-Methyl-2-oxopentanoate => 3-Methylbutanoyl-CoA. 4-Methyl-2-oxopentanoate + CoA + NAD+ <=> 3-Methylbutanoyl-CoA + CO2 + NADH + H+ (R01651, EC 1.2.1.25). Catalysed by 2-oxoisovalerate dehydrogenase E1 component subunit alpha: HPTD01_3235; 2-oxoisovalerate dehydrogenase E1 component subunit beta: HPTD01_3234; dihydrolipoyl dehydrogenase: HPTD01_87; 2-oxoisovalerate dehydrogenase E2 component (dihydrolipoyl transacylase): HPTD01_3233.
  2-(2'-Methylthio)ethylmalic acid <=> 3-(2'-Methylthio)ethylmalic acid (R08620, EC 4.2.1.170). Catalysed by 3-isopropylmalate/(R)-2-methylmalate dehydratase large subunit: HPTD01_3361.
  Links 2-Oxo-5-methylthiopentanoic acid and Homomethionine. 2-Oxo-5-methylthiopentanoic acid + L-Amino acid <=> Homomethionine + 2-Oxo acid (R08622, EC 2.6.1.-). Catalysed by branched-chain amino acid aminotransferase: HPTD01_472, HPTD01_566.
  2-(3'-Methylthio)propylmalic acid <=> 3-(3'-Methylthio)propylmalic acid (R08624, EC 4.2.1.170). Catalysed by 3-isopropylmalate/(R)-2-methylmalate dehydratase large subunit: HPTD01_3361.
  Links 2-Oxo-6-methylthiohexanoic acid and Dihomomethionine. 2-Oxo-6-methylthiohexanoic acid + L-Amino acid <=> Dihomomethionine + 2-Oxo acid (R08626, EC 2.6.1.-). Catalysed by branched-chain amino acid aminotransferase: HPTD01_472, HPTD01_566.
  2-(4'-Methylthio)butylmalic acid <=> 3-(4'-Methylthio)butylmalic acid (R08628, EC 4.2.1.170). Catalysed by 3-isopropylmalate/(R)-2-methylmalate dehydratase large subunit: HPTD01_3361.
  2-(5'-Methylthio)pentylmalic acid <=> 3-(5'-Methylthio)pentylmalic acid (R08634, EC 4.2.1.170). Catalysed by 3-isopropylmalate/(R)-2-methylmalate dehydratase large subunit: HPTD01_3361.
  2-(6'-Methylthio)hexylmalic acid <=> 3-(6'-Methylthio)hexylmalic acid (R08641, EC 4.2.1.170). Catalysed by 3-isopropylmalate/(R)-2-methylmalate dehydratase large subunit: HPTD01_3361.
  2-(7'-Methylthio)heptylmalic acid <=> 3-(7'-Methylthio)heptylmalic acid (R08645, EC 4.2.1.170). Catalysed by 3-isopropylmalate/(R)-2-methylmalate dehydratase large subunit: HPTD01_3361.

Name of this pathway: 2-Oxocarboxylic acid metabolism - Halomonas sp. TD01
KEGG pathway hbp01210
Class: Pathway map

2-Oxocarboxylic acids, also called 2-oxo acids and alpha-keto acids, are the most elementary set of metabolites that includes pyruvate (2-oxopropanoate), 2-oxobutanoate, oxaloacetate (2-oxosuccinate) and 2-oxoglutarate. This diagram illustrates the architecture of chain extension and modification reaction modules for 2-oxocarboxylic acids. The chain extension module RM001 is a tricarboxylic pathway where acetyl-CoA derived carbon is used to extend the chain length by one. The chain modification modules RM002 (including RM032) and RM033, together with a reductive amination step (RC00006 or RC00036), generate basic and branched-chain amino acids, respectively. The modification module RM030 is used in the biosynthesis of glucosinolates, a class of plant secondary metabolites, for conversion to oxime followed by addition of thio-glucose moiety. Furthermore, the chain extension from 2-oxoadipate to 2-oxosuberate is followed by coenzyme B biosynthesis in methonogenic archaea.

Modules complete in this genome
  Valine/isoleucine biosynthesis, pyruvate => valine / 2-oxobutanoate => isoleucine (M00019)
  Ornithine biosynthesis, glutamate => ornithine (M00028)
  Ectoine biosynthesis, aspartate => ectoine (M00033)
  Citrate cycle, first carbon oxidation, oxaloacetate => 2-oxoglutarate (M00010)
  Citrate cycle, second carbon oxidation, 2-oxoglutarate => oxaloacetate (M00011)
  Leucine biosynthesis, 2-oxoisovalerate => 2-oxoisocaproate (M00432)
  Pyruvate oxidation, pyruvate => acetyl-CoA (M00307)
